model (cdalldorf/coralme): Butanoate metabolism
Organism: an organism or community that the file does not name
3 reactions and 6 genes.
The model file names no subsystems; reactions are grouped by the subsystem or pathway that their identifiers have in BiGG, VMH, KEGG or MetaCyc, so a group may be only a fragment of its pathway.

- R R 2 3 Butanediol + NAD+ ⇌ R Acetoin + H+ + NADH in the cytosol. R R  butanediol dehydrogenase (EC 1.1.1.4, 1.1.1.-, 1.1.1.303), encoded by G_PA14_10230 [JHW37_03865] or G_PA14_10900 [JHW37_04155]. MetaNetX MNXR96327.
- CO2 + H2O ⇌ H+ + Bicarbonate in the cytosol. HCO3 equilibration reaction (EC 4.2.1.1), encoded by G_PA14_01240 [JHW37_00515] or G_PA14_37950 [JHW37_15280] or G_PA14_61860 [JHW37_25130] or G_PA14_73060 [JHW37_29640]. Rhea 10748, 10749; KEGG R00132, R10092; MetaNetX MNXR100482.
- Diacetyl + H+ + NADH → R Acetoin + NAD+ in the cytosol. ACTD_1 (EC 1.1.1.-, 1.1.1.303, 1.1.1.4), encoded by G_PA14_10230 [JHW37_03865] or G_PA14_10900 [JHW37_04155].